One subsystem of AGORA2 Escherichia coli H591, a genome-scale metabolic model of Escherichia coli H591, version 2.01: 28 reactions and 49 genes.

reaction | equation | compartment | EC | gene rule | PMID
alpha-D-mannosyl-3-phosphoglycerate phosphohydrolase | 2-(alpha-D-Mannosyl)-3-phosphoglycerate + Water <=> proton + 2(alpha-D-Mannosyl)-D-glycerate + hydrogenphosphate | cytosol | - | WP_000213425.1 | -
D-Fructose 2-phosphate phosphatase | beta-D-Fructose 2-phosphate + Water <=> D-Fructose + proton + hydrogenphosphate | cytosol | - | WP_001307855.1 | -
Hexokinase (D-Fructose:ATP) | ATP + D-Fructose => ADP + D-Fructose 6-phosphate + proton | cytosol | 2.7.1.1, 2.7.1.4 | - | -
ADP:D-fructose-6-phosphate 1-phosphotransferase | ADP + D-Fructose 6-phosphate <=> AMP + D-Fructose 1,6-bisphosphate + proton | cytosol | - | ECPG_RS04445 or ECPG_RS07950 or WP_001300603.1 or WP_000621656.1 | -
mannitol-1-phosphate 5-dehydrogenase | D-Mannitol 1-phosphate + Nicotinamide adenine dinucleotide <=> D-Fructose 6-phosphate + proton + Nicotinamide adenine dinucleotide - reduced | cytosol | 1.1.1.17 | (WP_000645424.1 or ECPG_RS0124955 or WP_071525581.1) or (ECPG_RS0124955 or WP_071525581.1 or WP_000645424.1) | -
Mannose-6-Phosphate Isomerase | D-Mannose 6-phosphate <=> D-Fructose 6-phosphate | cytosol | 5.3.1.8 | ECPG_RS13315 or ECPG_RS15385 or ECPG_RS13220 or WP_001170701.1 | -
sorbitol-6-phosphate dehydrogenase | Nicotinamide adenine dinucleotide + D-Sorbitol 6-phosphate <=> D-Fructose 6-phosphate + proton + Nicotinamide adenine dinucleotide - reduced | cytosol | 1.1.1.140 | ECPG_RS09865 or ECPG_RS09865 | -
Ketohexokinase | ATP + D-Fructose => ADP + D-Fructose 1-phosphate + proton | cytosol | 2.7.1.3 | ECPG_RS03320 | -
D-Fructose 1-Phosphate D-Glyceraldehyde-3-Phosphate-Lyase | D-Fructose 1-phosphate <=> Dihydroxyacetone phosphate + D-Glyceraldehyde | cytosol | 4.1.2.13 | ECPG_RS08780 | -
L-fuculose 1-phosphate aldolase | L-Fuculose 1-phosphate <=> Dihydroxyacetone phosphate + (S)-lactaldehyde | cytosol | 4.1.2.17 | ECPG_RS09405 or ECPG_RS07460 | -
Rhamnulose-1-phosphate aldolase | L-Rhamnulose 1-phosphate <=> Dihydroxyacetone phosphate + (S)-lactaldehyde | cytosol | 4.1.2.19 | ECPG_RS03680 or WP_001179765.1 | -
Triokinase | ATP + D-Glyceraldehyde => ADP + Glyceraldehyde 3-phosphate + proton | cytosol | 2.7.1.28 | WP_001299416.1 or ECPG_RS21015 or WP_001315307.1 | -
xylose isomerase | D-glucose <=> D-Fructose | cytosol | 5.3.1.5 | (WP_001149592.1 or ECPG_RS05415) or (WP_000790009.1 or ECPG_RS03030) | -
ATP:erythritol 4-phosphotransferase | ATP + Erythritol <=> ADP + D-Erythritol 4-phosphate | cytosol | - | WP_000136788.1 or ECPG_RS03560 | -
Fructose-2, 6-Bisphosphate 2-Phosphatase | beta-D-fructofuranose 2,6-bisphosphate(4-) + Water => D-Fructose 6-phosphate + hydrogenphosphate | cytosol | 3.1.3.46 | ECPG_RS21145 | -
L-fucose isomerase | L-fucose <=> L-fuculose | cytosol | 5.3.1.25 | ECPG_RS09395 or WP_000724173.1 | -
L-fuculokinase | ATP + L-fuculose => ADP + L-Fuculose 1-phosphate + proton | cytosol | 2.7.1.51 | ECPG_RS09390 or WP_000808376.1 | -
Fucokinase | ATP + L-fucose => ADP + L-Fucose 1-phosphate + proton | cytosol | 2.7.1.52 | WP_000091263.1 or ECPG_RS12490 | -
Hexokinase (D-Mannose:ATP) | ATP + D-Mannose => ADP + proton + D-Mannose 6-phosphate | cytosol | 2.7.1.1, 2.7.1.7 | - | -
Mannose-1-Phosphate Guanylyltransferase (GDP) | GDP + proton + D-Mannose 1-phosphate => GDP-alpha-D-mannose(2-) + hydrogenphosphate | cytosol | 2.7.7.22 | (ECPG_RS13220 or ECPG_RS13315) or (ECPG_RS13315 or ECPG_RS13220) | -
GDP-D-Mannose Dehydratase | GDP-alpha-D-mannose(2-) => GDP-4-dehydro-6-deoxy-alpha-D-mannose(2-) + Water | cytosol | 4.2.1.47 | ECPG_RS13200 or WP_000048190.1 | -
GDP-L-Fucose Synthase | GDP-4-dehydro-6-deoxy-alpha-D-mannose(2-) + proton + Nicotinamide adenine dinucleotide phosphate - reduced => GDP-L-fucose(2-) + Nicotinamide adenine dinucleotide phosphate | cytosol | 1.1.1.271 | ECPG_RS13205 | -
Alpha-galactosidase (EC 3.2.1.22) | Water + mannotriose (beta-1,4) <=> D-Galactose + Melibiose | cytosol | 3.2.1.22 | ECPG_RS02600 | -
mannitol 1 phosphatase | Water + D-Mannitol 1-phosphate => D-Mannitol + hydrogenphosphate | cytosol | - | ECPG_RS18350 | -
L-rhamnose isomerase | L-Rhamnose <=> L-Rhamnulose | cytosol | 5.3.1.14 | (ECPG_RS03675 or WP_000211486.1) or (WP_000211486.1 or ECPG_RS03675) | -
rhamnulokinase | ATP + L-Rhamnulose => ADP + proton + L-Rhamnulose 1-phosphate | cytosol | 2.7.1.5 | WP_000144050.1 or ECPG_RS03670 | -
salicylaldehyde:NAD+ oxidoreductase | Water + Nicotinamide adenine dinucleotide + Salicylaldehyde <=> 2 proton + Nicotinamide adenine dinucleotide - reduced + Salicylic acid, o-Hydroxybenzoic acid | cytosol | - | WP_000799956.1 or WP_001289162.1 or ECPG_RS06050 | -
L-sorbose 1-phosphate reductase | Nicotinamide adenine dinucleotide phosphate - reduced + L-Sorbose 1-phosphate <=> Nicotinamide adenine dinucleotide phosphate + D-Sorbitol 6-phosphate | cytosol | 1.1.1.- | WP_000853221.1 | -

Genes: ECPG_RS04445, ECPG_RS07950, WP_001300603.1, WP_000621656.1, WP_000213425.1, WP_001307855.1, WP_000136788.1, ECPG_RS03560, ECPG_RS08780, ECPG_RS21145, ECPG_RS09395, WP_000724173.1, ECPG_RS09390, WP_000808376.1, ECPG_RS09405, ECPG_RS07460, WP_000091263.1, ECPG_RS12490, ECPG_RS13205, ECPG_RS13200, WP_000048190.1, ECPG_RS03320, WP_000645424.1, ECPG_RS0124955, WP_071525581.1, ECPG_RS13220, ECPG_RS13315, ECPG_RS15385, WP_001170701.1, ECPG_RS02600, ECPG_RS18350, ECPG_RS03675, WP_000211486.1, WP_000144050.1, ECPG_RS03670, ECPG_RS03680, WP_001179765.1, ECPG_RS09865, WP_000799956.1, WP_001289162.1, ECPG_RS06050, WP_000853221.1, WP_001299416.1, ECPG_RS21015, WP_001315307.1, WP_001149592.1, ECPG_RS05415, WP_000790009.1, ECPG_RS03030

Subsystem: Fructose and mannose metabolism